Arginine and proline metabolism in Trichlorobacter lovleyi SZ
Subsystem of KBase model GCF_000020385.1, a genome-scale metabolic model of Trichlorobacter lovleyi SZ. It holds 17 reactions and 14 genes.
The model file names no subsystems; reactions are grouped by the subsystem or pathway that their identifiers have in BiGG, VMH, KEGG or MetaCyc, so a group may be only a fragment of its pathway.

1. N2-Acetyl-L-ornithine:2-oxoglutarate aminotransferase (rxn01637_c0), EC 2.6.1.11
   2-Oxoglutarate + N-Acetylornithine <-> L-Glutamate + 2-Acetamido-5-oxopentanoate  (cytosol)
   Genes: GLOV_RS15575 and GLOV_RS00310

2. ATP:L-glutamate 5-phosphotransferase (rxn00179_c0), EC 2.7.2.11
   ATP + L-Glutamate <-> ADP + L-Glutamyl 5-phosphate  (cytosol)
   Genes: GLOV_RS04980

3. L-glutamate-5-semialdehyde:NADP+ 5-oxidoreductase (phosphorylating) (rxn02373_c0), EC 1.2.1.41
   NADPH + H+ + L-Glutamyl 5-phosphate -> NADP + Phosphate + L-Glutamate5-semialdehyde  (cytosol)
   Genes: GLOV_RS17805

4. L-glutamate 5-semialdehyde dehydratase (spontaneous) (rxn02374_c0)
   L-Glutamate5-semialdehyde -> H2O + H+ + 1-Pyrroline-5-carboxylate  (cytosol)

5. L-Proline:NADP+ 5-oxidoreductase (rxn00931_c0), EC 1.5.1.2
   NADP + L-Proline <-> NADPH + 2 H+ + 1-Pyrroline-5-carboxylate  (cytosol)
   Genes: GLOV_RS15275

6. L-Proline:NAD+ 5-oxidoreductase (rxn00929_c0), EC 1.5.1.2
   NAD + L-Proline <-> NADH + 2 H+ + 1-Pyrroline-5-carboxylate  (cytosol)
   Genes: GLOV_RS15275

7. Acetyl-CoA:L-glutamate N-acetyltransferase (rxn00192_c0), EC 2.3.1.1
   Acetyl-CoA + L-Glutamate -> CoA + H+ + N-Acetyl-L-glutamate  (cytosol)
   Genes: GLOV_RS14565 and GLOV_RS12330

8. N2-Acetyl-L-ornithine:L-glutamate N-acetyltransferase (rxn01636_c0), EC 2.3.1.35
   L-Glutamate + N-Acetylornithine <-> Ornithine + N-Acetyl-L-glutamate  (cytosol)
   Genes: GLOV_RS12330

9. Carbamoyl-phosphate:L-ornithine carbamoyltransferase (rxn01019_c0), EC 2.1.3.3
   Ornithine + Carbamoylphosphate -> Phosphate + H+ + Citrulline  (cytosol)
   Genes: GLOV_RS15570

10. L-ornithine carboxy-lyase (putrescine-forming) (rxn00470_c0), EC 4.1.1.17
   Ornithine + H+ -> CO2 + Putrescine  (cytosol)

11. ATP:N-acetyl-L-glutamate 5-phosphotransferase (rxn01917_c0), EC 2.7.2.8
   ATP + N-Acetyl-L-glutamate <-> ADP + n-acetylglutamyl-phosphate  (cytosol)
   Genes: GLOV_RS15585

12. N-acetyl-L-glutamate-5-semialdehyde:NADP+ 5-oxidoreductase (phosphrylating) (rxn02465_c0), EC 1.2.1.38
   NADPH + H+ + n-acetylglutamyl-phosphate -> NADP + Phosphate + 2-Acetamido-5-oxopentanoate  (cytosol)
   Genes: GLOV_RS15765

13. 4-Guanidinobutanamide amidohydrolase (rxn02275_c0), EC 3.5.1.4
   H2O + 4-Guanidinobutanamide -> NH3 + 4-Guanidinobutanoate  (cytosol)
   Genes: GLOV_RS17205

14. L-arginine carboxy-lyase (agmatine-forming) (rxn00405_c0), EC 4.1.1.19
   L-Arginine + H+ -> CO2 + Agmatine  (cytosol)
   Genes: GLOV_RS08315

15. Agmatine iminohydrolase (rxn01029_c0), EC 3.5.3.12
   H2O + Agmatine -> NH3 + N-Carbamoylputrescine  (cytosol)
   Genes: GLOV_RS12850

16. 4-Aminobutyraldehyde:NAD+ oxidoreductase (rxn01459_c0), EC 1.2.1.3
   H2O + NADP + 4-Aminobutanal -> NADPH + 2 H+ + GABA  (cytosol)
   Genes: GLOV_RS04485

17. 4-aminobutanal:NAD+ 1-oxidoreductase (rxn01851_c0), EC 1.2.1.-, 1.2.1.19, 1.2.1.3
   H2O + NAD + 4-Aminobutanal -> NADH + 2 H+ + GABA  (cytosol)
   Genes: GLOV_RS04485

Genes: GLOV_RS04980, GLOV_RS14565, GLOV_RS12330, GLOV_RS15575, GLOV_RS00310, GLOV_RS17205, GLOV_RS08315, GLOV_RS15585, GLOV_RS15275, GLOV_RS04485, GLOV_RS17805, GLOV_RS15765, GLOV_RS12850, GLOV_RS15570